1682.258 (emmamglass/ProbioticsAndWomensHealth): Selenocompound metabolism
Organism: Bifidobacterium longum subsp. infantis
6 reactions and 17 genes.
The model file names no subsystems; reactions are grouped by the subsystem or pathway that their identifiers have in BiGG, VMH, KEGG or MetaCyc, so a group may be only a fragment of its pathway.
The model names genes by KEGG entries, such as ffa:FFWV33_10370. These are probably homologs, not this organism's own genes.

1. Hydrogen selenide:NADP+ oxidoreductase (rxn32752_c), EC 1.8.1.-, 1.8.1.9
   Selenite + 3 NADPH + 4 H+ <-> Selenide + 3 H2O + 3 NADP  (cytosol)
   Genes: ffa:FFWV33_10370 or tum:CBW65_01530 or bln:Blon_2491 or mmin:MMIN_38450 or bln:Blon_0036

2. methaneselenol:NADP+ oxidoreductase (rxn16213_c), EC 1.8.1.9
   Methylselenic acid + 2 NADPH + 3 H+ <-> Methaneselenol + 2 H2O + 2 NADP  (cytosol)
   Genes: ffa:FFWV33_10370 or tum:CBW65_01530 or bln:Blon_2491 or mmin:MMIN_38450 or bln:Blon_0036

3. ATP:selenate adenylyltransferase (rxn23129_c), EC 2.7.7.4
   Selenate + ATP <-> Adenylylselenate + PPi  (cytosol)
   Genes: psim:KR76_22530 or cth:Cthe_2537 or dvn:HQ394_03370 or rpe:RPE_1761 or och:CES85_5323 or dex:HWD60_19045

4. O-phosphorylhomoserine phosphate-lyase (adding selenocysteine) (rxn31264_c), EC 2.5.1.48
   Selenocysteine + O-Phosphorylhomoserine <-> Phosphate + Selenocystathionine  (cytosol)
   Genes: blx:GS08_02785 or blg:BIL_04560

5. Selenocystathionine L-homocysteine-lyase (deaminating) (rxn03379_c), EC 4.4.1.8
   Selenocystathionine + H2O <-> Selenohomocysteine + NH3 + Pyruvate  (cytosol)
   Genes: bln:Blon_0748 or bln:Blon_0652 or bln:Blon_2320

6. 5-methyltetrahydropteroyltri-L-glutamate:L-selenohomocysteine Se-methyltransferase (rxn16206_c), EC 2.1.1.13, 2.1.1.14
   5-Methyltetrahydropteroyltri-L-glutamate + Selenohomocysteine <-> Tetrahydropteroyltri-L-glutamate + Selenomethionine  (cytosol)
   Genes: bln:Blon_1455

Genes: ffa:FFWV33_10370, tum:CBW65_01530, bln:Blon_2491, mmin:MMIN_38450, bln:Blon_0036, bln:Blon_0748, bln:Blon_0652, bln:Blon_2320, psim:KR76_22530, cth:Cthe_2537, dvn:HQ394_03370, rpe:RPE_1761, och:CES85_5323, dex:HWD60_19045, blx:GS08_02785, blg:BIL_04560, bln:Blon_1455